Amino acid metabolism: Valine, Leucine and Isoleucine biosynthesis in an organism or community that the file does not name
Subsystem of SRR9206123.asm1 (Gibbons-Lab/2021_microbiome_course_data), a genome-scale metabolic model of an organism or community that the file does not name. It holds 3 reactions and 2 genes.
The model file names no subsystems; reactions are grouped by the subsystem or pathway that their identifiers have in BiGG, VMH, KEGG or MetaCyc, so a group may be only a fragment of its pathway.

1. Acetolactate synthase (step 2) (ACLSb)
   2-(alpha-Hydroxyethyl)thiamine diphosphate + Pyruvate => (S)-2-Acetolactate + Thiamine diphosphate  (cytosol)
   Genes: k141_28_33

2. Ketol-acid reductoisomerase (KARI_1)
   (S)-2-Aceto-2-hydroxybutanoate => (R)-3-Hydroxy-3-methyl-2-oxopentanoate  (cytosol)
   Genes: k141_28_35

3. Ketol-acid reductoisomerase, (R)-2,3-Dihydroxy-3-methylpentanoate forming (KARI_23dhmp_1)
   (R)-3-Hydroxy-3-methyl-2-oxopentanoate + H+ + NADPH => (R)-2,3-Dihydroxy-3-methylpentanoate + NADP+  (cytosol)
   Genes: k141_28_35